A KEGG organism pathway
Organism: Zymomonas mobilis subsp. mobilis ATCC 10988 (Prokaryotes > Bacteria > Alphaproteobacteria > Zymomonas)
The steps and any description are KEGG's general ones. This genome's genes are matched to them by orthology.

## Reactions
  L-Tyrosine => L-Tyrosyl-tRNA(Tyr). ATP + L-Tyrosine + tRNA(Tyr) <=> AMP + Diphosphate + L-Tyrosyl-tRNA(Tyr) (R02918, EC 6.1.1.1). Catalysed by tyrosyl-tRNA synthetase: Zmob_1496.
  L-Alanine => L-Alanyl-tRNA. ATP + L-Alanine + tRNA(Ala) <=> AMP + Diphosphate + L-Alanyl-tRNA (R03038, EC 6.1.1.7). Catalysed by alanyl-tRNA synthetase: Zmob_0451.
  L-Arginine => L-Arginyl-tRNA(Arg). ATP + L-Arginine + tRNA(Arg) <=> AMP + Diphosphate + L-Arginyl-tRNA(Arg) (R03646, EC 6.1.1.19). Catalysed by arginyl-tRNA synthetase: Zmob_0453.
  L-Asparaginyl-tRNA(Asn) => L-Aspartyl-tRNA(Asn). L-Asparaginyl-tRNA(Asn) + L-Glutamate + Orthophosphate + ADP <=> L-Aspartyl-tRNA(Asn) + L-Glutamine + ATP + H2O (R04212, EC 6.3.5.6). Catalysed by aspartyl-tRNA(Asn)/glutamyl-tRNA(Gln) amidotransferase subunit A: Zmob_0508; aspartyl-tRNA(Asn)/glutamyl-tRNA(Gln) amidotransferase subunit B: Zmob_0509; aspartyl-tRNA(Asn)/glutamyl-tRNA(Gln) amidotransferase subunit C: Zmob_0507.
  L-Cysteine => L-Cysteinyl-tRNA(Cys). ATP + L-Cysteine + tRNA(Cys) <=> AMP + Diphosphate + L-Cysteinyl-tRNA(Cys) (R03650, EC 6.1.1.16). Catalysed by cysteinyl-tRNA synthetase: Zmob_0654.
  Glutaminyl-tRNA => L-Glutamyl-tRNA(Gln). Glutaminyl-tRNA + L-Glutamate + Orthophosphate + ADP <=> L-Glutamyl-tRNA(Gln) + L-Glutamine + ATP + H2O (R03905, EC 6.3.5.7). Catalysed by aspartyl-tRNA(Asn)/glutamyl-tRNA(Gln) amidotransferase subunit A: Zmob_0508; aspartyl-tRNA(Asn)/glutamyl-tRNA(Gln) amidotransferase subunit B: Zmob_0509; aspartyl-tRNA(Asn)/glutamyl-tRNA(Gln) amidotransferase subunit C: Zmob_0507.
  Glycine => Glycyl-tRNA(Gly). ATP + Glycine + tRNA(Gly) <=> AMP + Diphosphate + Glycyl-tRNA(Gly) (R03654, EC 6.1.1.14). Catalysed by glycyl-tRNA synthetase alpha chain: Zmob_1664; glycyl-tRNA synthetase beta chain: Zmob_1665.
  L-Histidine => L-Histidyl-tRNA(His). ATP + L-Histidine + tRNA(His) <=> AMP + Diphosphate + L-Histidyl-tRNA(His) (R03655, EC 6.1.1.21). Catalysed by histidyl-tRNA synthetase: Zmob_1614.
  L-Isoleucine => L-Isoleucyl-tRNA(Ile). ATP + L-Isoleucine + tRNA(Ile) <=> AMP + Diphosphate + L-Isoleucyl-tRNA(Ile) (R03656, EC 6.1.1.5). Catalysed by isoleucyl-tRNA synthetase: Zmob_0871.
  L-Leucine => L-Leucyl-tRNA. ATP + L-Leucine + tRNA(Leu) <=> AMP + Diphosphate + L-Leucyl-tRNA (R03657, EC 6.1.1.4). Catalysed by leucyl-tRNA synthetase: Zmob_1674.
  L-Lysine => L-Lysyl-tRNA. ATP + L-Lysine + tRNA(Lys) <=> AMP + Diphosphate + L-Lysyl-tRNA (R03658, EC 6.1.1.6). Catalysed by lysyl-tRNA synthetase, class I: Zmob_0410.
  L-Methionine => L-Methionyl-tRNA. ATP + L-Methionine + tRNA(Met) <=> AMP + Diphosphate + L-Methionyl-tRNA (R03659, EC 6.1.1.10). Catalysed by methionyl-tRNA synthetase: Zmob_0228.
  L-Methionyl-tRNA + 10-Formyltetrahydrofolate <=> Tetrahydrofolate + N-Formylmethionyl-tRNA (R03940, EC 2.1.2.9). Catalysed by methionyl-tRNA formyltransferase: Zmob_0481.
  L-Phenylalanine => L-Phenylalanyl-tRNA(Phe). ATP + L-Phenylalanine + tRNA(Phe) <=> AMP + Diphosphate + L-Phenylalanyl-tRNA(Phe) (R03660, EC 6.1.1.20). Catalysed by phenylalanyl-tRNA synthetase alpha chain: Zmob_1608; phenylalanyl-tRNA synthetase beta chain: Zmob_1609.
  L-Proline => L-Prolyl-tRNA(Pro). ATP + L-Proline + tRNA(Pro) <=> AMP + Diphosphate + L-Prolyl-tRNA(Pro) (R03661, EC 6.1.1.15). Catalysed by prolyl-tRNA synthetase: Zmob_0991.
  L-Serine => L-Seryl-tRNA(Ser). ATP + L-Serine + tRNA(Ser) <=> AMP + Diphosphate + L-Seryl-tRNA(Ser) (R03662, EC 6.1.1.11). Catalysed by seryl-tRNA synthetase: Zmob_0321.
  L-Threonine => L-Threonyl-tRNA(Thr). ATP + L-Threonine + tRNA(Thr) <=> AMP + Diphosphate + L-Threonyl-tRNA(Thr) (R03663, EC 6.1.1.3). Catalysed by threonyl-tRNA synthetase: Zmob_0523.
  L-Tryptophan => L-Tryptophanyl-tRNA(Trp). ATP + L-Tryptophan + tRNA(Trp) <=> AMP + Diphosphate + L-Tryptophanyl-tRNA(Trp) (R03664, EC 6.1.1.2). Catalysed by tryptophanyl-tRNA synthetase: Zmob_1499.
  L-Valine => L-Valyl-tRNA(Val). ATP + L-Valine + tRNA(Val) <=> AMP + Diphosphate + L-Valyl-tRNA(Val) (R03665, EC 6.1.1.9). Catalysed by valyl-tRNA synthetase: Zmob_1288.
  L-Aspartate => L-Aspartyl-tRNA(Asp). tRNA(Asp) + L-Aspartate + ATP <=> L-Aspartyl-tRNA(Asp) + Diphosphate + AMP (R05577, EC 6.1.1.12). Catalysed by aspartyl-tRNA synthetase: Zmob_0570.
  L-Glutamate => L-Glutamyl-tRNA(Glu). tRNA(Glu) + L-Glutamate + ATP <=> L-Glutamyl-tRNA(Glu) + Diphosphate + AMP (R05578, EC 6.1.1.17). Catalysed by glutamyl-tRNA synthetase: Zmob_1228, Zmob_0403.
  L-Serine => L-Seryl-tRNA(Sec). ATP + L-Serine + tRNA(Sec) <=> AMP + Diphosphate + L-Seryl-tRNA(Sec) (R08218, EC 6.1.1.11). Catalysed by seryl-tRNA synthetase: Zmob_0321.

## Other genes on the map
  Zmob_R0040: tRNA-Ala [K14218]
  Zmob_R0049: tRNA-Ala [K14218]
  Zmob_R0044: tRNA-Ala [K14218]
  Zmob_R0045: tRNA-Ala [K14218]
  Zmob_R0010: tRNA-Arg [K14219]
  Zmob_R0017: tRNA-Arg [K14219]
  Zmob_R0022: tRNA-Arg [K14219]
  Zmob_R0037: tRNA-Arg [K14219]
  Zmob_R0001: tRNA-Asn [K14220]
  Zmob_R0031: tRNA-Asp [K14221]
  Zmob_R0026: tRNA-Cys [K14222]
  Zmob_R0015: tRNA-Gln [K14223]
  Zmob_R0016: tRNA-Gln [K14223]
  Zmob_R0030: tRNA-Gln [K14223]
  Zmob_R0024: tRNA-Glu [K14224]
  Zmob_R0002: tRNA-Glu [K14224]
  Zmob_R0005: tRNA-Gly [K14225]
  Zmob_R0013: tRNA-Gly [K14225]
  Zmob_R0036: tRNA-Gly [K14225]
  Zmob_R0003: tRNA-His [K14226]
  Zmob_R0039: tRNA-Ile [K14227]
  Zmob_R0048: tRNA-Ile [K14227]
  Zmob_R0006: tRNA-Leu [K14228]
  Zmob_R0007: tRNA-Leu [K14228]
  Zmob_R0014: tRNA-Leu [K14228]
  Zmob_R0034: tRNA-Leu [K14228]
  Zmob_R0046: tRNA-Lys [K14229]
  Zmob_R0053: tRNA-Lys [K14229]
  Zmob_R0008: tRNA-Met [K14230]
  Zmob_R0004: tRNA-Met [K14230]
  Zmob_R0043: tRNA-Met [K14230]
  Zmob_R0052: tRNA-Met [K14230]
  Zmob_R0012: tRNA-Phe [K14231]
  Zmob_R0035: tRNA-Pro [K14232]
  Zmob_R0055: tRNA-Pro [K14232]
  Zmob_R0028: tRNA-Pro [K14232]
  Zmob_R0020: tRNA-Ser [K14233]
  Zmob_R0033: tRNA-Ser [K14233]
  Zmob_R0054: tRNA-Ser [K14233]
  Zmob_R0032: tRNA-Ser [K14233]
  Zmob_R0011: tRNA-Thr [K14234]
  Zmob_R0018: tRNA-Thr [K14234]
  Zmob_R0056: tRNA-Thr [K14234]
  Zmob_R0021: tRNA-Trp [K14235]
  Zmob_R0027: tRNA-Tyr [K14236]
  Zmob_R0023: tRNA-Val [K14237]
  Zmob_R0029: tRNA-Val [K14237]
  Zmob_R0057: tRNA-Val [K14237]

This pathway is Aminoacyl-tRNA biosynthesis - Zymomonas mobilis subsp. mobilis ATCC 10988.
KEGG pathway zmm00970
Class: Genetic Information Processing > Translation
